A KEGG organism pathway
Organism: Burkholderia pseudomallei BPC006 (Prokaryotes > Bacteria > Betaproteobacteria > Burkholderia)
Genes are placed on KEGG's reference pathway by orthology. The organism may not use every step.
Only part of this genome's gene assignments is listed here.

[Reactions]
  L-4-Hydroxyphenylglycine + L-Arginine + L-Serine => Nocardicin G. 5 ATP + 3 L-4-Hydroxyphenylglycine + L-Arginine + L-Serine + H2O <=> 5 AMP + 5 Diphosphate + Nocardicin G + L-4-Hydroxyphenylglycyl-L-arginine (R10880). Catalysed by MbtH protein: BPC006_I1985.
  Sulfate => Adenylyl sulfate. ATP + Sulfate <=> Diphosphate + Adenylyl sulfate (R00529, EC 2.7.7.4). Catalysed by sulfate adenylyltransferase subunit 1: BPC006_I1007; sulfate adenylyltransferase subunit 2: BPC006_I1006, BPC006_I2608.

This pathway is Monobactam biosynthesis - Burkholderia pseudomallei BPC006.
KEGG pathway bpq00261
Class: Metabolism > Biosynthesis of other secondary metabolites
